A KEGG organism pathway
Organism: Klebsiella sp. X13 (Prokaryotes > Bacteria > Enterobacteria > Klebsiella)
Genes are placed on KEGG's reference pathway by orthology. The organism may not use every step.

[Reaction sequence 1]
Step 1: ADP => dADP. dADP + Thioredoxin disulfide + H2O <=> Thioredoxin + ADP (R02017, EC 1.17.4.1). Catalysed by ribonucleoside-diphosphate reductase alpha chain: nrdE (DSD31_05690), DSD31_07680; ribonucleoside-diphosphate reductase beta chain: nrdF (DSD31_05685), DSD31_07675.
Step 2: dADP <=> dATP. ATP + dADP <=> ADP + dATP (R01137, EC 2.7.4.6). Catalysed by nucleoside-diphosphate kinase: DSD31_06630.
Step 3: New starting compound: GDP => dGDP. dGDP + Thioredoxin disulfide + H2O <=> GDP + Thioredoxin (R02019, EC 1.17.4.1). Catalysed by ribonucleoside-diphosphate reductase alpha chain: nrdE, DSD31_07680; ribonucleoside-diphosphate reductase beta chain: nrdF, DSD31_07675.
Step 4: dGDP <=> dGTP. ATP + dGDP <=> ADP + dGTP (R01857, EC 2.7.4.6). Catalysed by nucleoside-diphosphate kinase: DSD31_06630.
Step 5: New starting compound: CDP => dCDP. dCDP + Thioredoxin disulfide + H2O <=> Thioredoxin + CDP (R02024, EC 1.17.4.1). Catalysed by ribonucleoside-diphosphate reductase alpha chain: nrdE, DSD31_07680; ribonucleoside-diphosphate reductase beta chain: nrdF, DSD31_07675.
Step 6: dCDP <=> dCTP. ATP + dCDP <=> ADP + dCTP (R02326, EC 2.7.4.6). Catalysed by nucleoside-diphosphate kinase: DSD31_06630.
Step 7: New starting compound: UDP <=> dUDP. dUDP + Thioredoxin disulfide + H2O <=> Thioredoxin + UDP (R02018, EC 1.17.4.1). Catalysed by ribonucleoside-diphosphate reductase alpha chain: nrdE, DSD31_07680; ribonucleoside-diphosphate reductase beta chain: nrdF, DSD31_07675.
Step 8: dUDP <=> dUTP. ATP + dUDP <=> ADP + dUTP (R02331, EC 2.7.4.6). Catalysed by nucleoside-diphosphate kinase: DSD31_06630.

[Reaction sequence 2]
Step 1: UDP <=> dUDP. Reaction R02018 (nrdE, DSD31_07680, nrdF, DSD31_07675), as in step 7 of reaction sequence 1.
Step 2: dUDP <=> dUTP. Reaction R02331 (DSD31_06630), as in step 8 of reaction sequence 1.
Step 3: dUTP => dUMP. dUTP + H2O <=> dUMP + Diphosphate (R02100, EC 3.6.1.23). Catalysed by dUTP diphosphatase: DSD31_00645.
Step 4: dUMP => dTMP. dUMP + 5,10-Methylenetetrahydrofolate <=> Dihydrofolate + dTMP (R02101, EC 2.1.1.45). Catalysed by thymidylate synthase: DSD31_04855.
Step 5: dTMP => dTDP. ATP + dTMP <=> ADP + dTDP (R02094, EC 2.7.4.9). Catalysed by dTMP kinase: DSD31_15790.
Step 6: dTDP <=> dTTP. ATP + dTDP <=> ADP + dTTP (R02093, EC 2.7.4.6). Catalysed by nucleoside-diphosphate kinase: DSD31_06630.

[Reaction sequence 3]
Step 1: IMP => Xanthosine 5'-phosphate. IMP + NAD+ + H2O <=> Xanthosine 5'-phosphate + NADH + H+ (R01130, EC 1.1.1.205). Catalysed by IMP dehydrogenase: DSD31_06685.
Step 2: Xanthosine 5'-phosphate => GMP. ATP + Xanthosine 5'-phosphate + Ammonia <=> AMP + Diphosphate + GMP (R01230, EC 6.3.5.2). Catalysed by GMP synthase (glutamine-hydrolysing): DSD31_06690, DSD31_06960, DSD31_13055. Alternatively: ATP + Xanthosine 5'-phosphate + L-Glutamine + H2O <=> AMP + Diphosphate + GMP + L-Glutamate (R01231, EC 6.3.5.2). Catalysed by GMP synthase (glutamine-hydrolysing): DSD31_06690, DSD31_06960, DSD31_13055.
Step 3: GMP <=> GDP. ATP + GMP <=> ADP + GDP (R00332, EC 2.7.4.8). Catalysed by guanylate kinase: DSD31_00610.
Step 4: GDP <=> GTP. ATP + GDP <=> ADP + GTP (R00330, EC 2.7.4.6). Catalysed by nucleoside-diphosphate kinase: DSD31_06630.

[Reaction sequence 4]
Step 1: UMP <=> UDP. ATP + UMP <=> ADP + UDP (R00158, EC 2.7.4.22). Catalysed by uridylate kinase: DSD31_20930.
Step 2: UDP <=> UTP. ATP + UDP <=> ADP + UTP (R00156, EC 2.7.4.6). Catalysed by nucleoside-diphosphate kinase: DSD31_06630.
Step 3: UTP => CTP. ATP + UTP + Ammonia <=> ADP + Orthophosphate + CTP (R00571, EC 6.3.4.2). Catalysed by CTP synthase: pyrG (DSD31_05155). Alternatively: ATP + UTP + L-Glutamine + H2O <=> ADP + Orthophosphate + CTP + L-Glutamate (R00573, EC 6.3.4.2). Catalysed by CTP synthase: pyrG.
Step 4: CTP <=> CDP. ATP + CDP <=> ADP + CTP (R00570, EC 2.7.4.6). Catalysed by nucleoside-diphosphate kinase: DSD31_06630.

[Reaction sequence 5]
Step 1: IMP => N6-(1,2-Dicarboxyethyl)-AMP. GTP + IMP + L-Aspartate <=> GDP + Orthophosphate + N6-(1,2-Dicarboxyethyl)-AMP (R01135, EC 6.3.4.4). Catalysed by adenylosuccinate synthase: DSD31_23520.
Step 2: N6-(1,2-Dicarboxyethyl)-AMP => AMP. N6-(1,2-Dicarboxyethyl)-AMP <=> Fumarate + AMP (R01083, EC 4.3.2.2). Catalysed by adenylosuccinate lyase: DSD31_15550.
Step 3: AMP <=> ADP. ATP + AMP <=> 2 ADP (R00127, EC 2.7.4.3). Catalysed by adenylate kinase: DSD31_19515.
Step 4: ADP <=> ATP. ATP + NDP <=> ADP + Nucleoside triphosphate (R00331, EC 2.7.4.6). Catalysed by nucleoside-diphosphate kinase: DSD31_06630.

[Reaction sequence 6 (genes listed for only part of it)]
Step 1: AMP => IMP. Reaction R00181. No gene is listed for this step.
Step 2: IMP => Inosine. IMP + H2O <=> Inosine + Orthophosphate (R01126, EC 3.1.3.5, 3.1.3.-). Catalysed by 5'-nucleotidase: DSD31_18115; 5'/3'-nucleotidase: DSD31_05270, surE (DSD31_22680); 5'-nucleotidase / UDP-sugar diphosphatase: DSD31_19490; GMP/IMP 5'-nucleotidase: DSD31_01920.
Step 3: From the substrate of step 1: AMP => Adenosine. AMP + H2O <=> Adenosine + Orthophosphate (R00183, EC 3.1.3.5). Catalysed by 5'-nucleotidase: DSD31_18115; 5'/3'-nucleotidase: DSD31_05270, surE; 5'-nucleotidase / UDP-sugar diphosphatase: DSD31_19490.
Step 4: Adenosine => Inosine. Adenosine + H2O <=> Inosine + Ammonia (R01560, EC 3.5.4.4). Catalysed by adenosine deaminase: DSD31_11600; purine-nucleoside/S-methyl-5'-thioadenosine phosphorylase / adenosine deaminase: DSD31_06260, DSD31_10740.
Step 5: Inosine <=> Hypoxanthine. Inosine + Orthophosphate <=> Hypoxanthine + alpha-D-Ribose 1-phosphate (R01863, EC 2.4.2.1). Catalysed by purine-nucleoside phosphorylase: deoD (DSD31_21980); purine-nucleoside/S-methyl-5'-thioadenosine phosphorylase / adenosine deaminase: DSD31_06260, DSD31_10740; purine/pyrimidine-nucleoside phosphorylase: DSD31_20140.
Step 6: Hypoxanthine => Xanthine. Reaction R01768 or R01769. No gene is listed for this step.
Step 7: Xanthine => Urate. Reaction R02103 or R02107. No gene is listed for this step.

[Reaction sequence 7 (genes listed for only part of it)]
Step 1: GMP => Guanosine. GMP + H2O <=> Guanosine + Orthophosphate (R01227, EC 3.1.3.5, 3.1.3.-). Catalysed by 5'-nucleotidase: DSD31_18115; 5'/3'-nucleotidase: DSD31_05270, surE; 5'-nucleotidase / UDP-sugar diphosphatase: DSD31_19490; GMP/IMP 5'-nucleotidase: DSD31_01920.
Step 2: Guanosine <=> Guanine. Guanosine + Orthophosphate <=> Guanine + alpha-D-Ribose 1-phosphate (R02147, EC 2.4.2.1). Catalysed by purine-nucleoside phosphorylase: deoD; purine-nucleoside/S-methyl-5'-thioadenosine phosphorylase / adenosine deaminase: DSD31_06260, DSD31_10740; purine/pyrimidine-nucleoside phosphorylase: DSD31_20140.
Step 3: Guanine => Xanthine. Guanine + H2O <=> Xanthine + Ammonia (R01676, EC 3.5.4.3). Catalysed by guanine deaminase: DSD31_07160, guaD (DSD31_16345).
Step 4: Xanthine => Urate. Reaction R02103 or R02107. No gene is listed for this step.

[Further reactions]
* AMP => Adenine. AMP + H2O <=> Adenine + D-Ribose 5-phosphate (R00182, EC 3.2.2.4). Catalysed by AMP nucleosidase: DSD31_08830; pyrimidine/purine-5'-nucleotide nucleosidase: DSD31_05085.
* Adenine <=> AMP. AMP + Diphosphate <=> Adenine + 5-Phospho-alpha-D-ribose 1-diphosphate (R00190, EC 2.4.2.7). Catalysed by adenine phosphoribosyltransferase: DSD31_19540.
* Adenine => Hypoxanthine. Adenine + H2O <=> Hypoxanthine + Ammonia (R01244, EC 3.5.4.2). Catalysed by adenine deaminase: DSD31_08150.
* Hypoxanthine => IMP. IMP + Diphosphate <=> Hypoxanthine + 5-Phospho-alpha-D-ribose 1-diphosphate (R01132, EC 2.4.2.8). Catalysed by hypoxanthine phosphoribosyltransferase: DSD31_21215.
* GMP => IMP. IMP + Ammonia + NADP+ <=> GMP + NADPH + H+ (R01134, EC 1.7.1.7). Catalysed by GMP reductase: DSD31_21350.
* dGTP => Deoxyguanosine. dGTP + H2O <=> Deoxyguanosine + Triphosphate (R01856, EC 3.1.5.1). Catalysed by dGTPase: DSD31_20980.
* dGMP => Deoxyguanosine. dGMP + H2O <=> Deoxyguanosine + Orthophosphate (R01968, EC 3.1.3.5, 3.1.3.89). Catalysed by 5'-nucleotidase: DSD31_18115; 5'/3'-nucleotidase: DSD31_05270, surE; 5'-deoxynucleotidase: DSD31_07480; 5'-nucleotidase / UDP-sugar diphosphatase: DSD31_19490.
* Deoxyguanosine <=> Guanine. Deoxyguanosine + Orthophosphate <=> Guanine + 2-Deoxy-D-ribose 1-phosphate (R01969, EC 2.4.2.1). Catalysed by purine-nucleoside phosphorylase: deoD.
* Guanine => GMP. GMP + Diphosphate <=> Guanine + 5-Phospho-alpha-D-ribose 1-diphosphate (R01229, EC 2.4.2.22, 2.4.2.8). Catalysed by hypoxanthine phosphoribosyltransferase: DSD31_21215; xanthine phosphoribosyltransferase: DSD31_20580.
* dGMP <=> dGDP. ATP + dGMP <=> ADP + dGDP (R02090, EC 2.7.4.8). Catalysed by guanylate kinase: DSD31_00610.
* CMP => Cytosine. CMP + H2O <=> Cytosine + D-Ribose 5-phosphate (R00510, EC 3.2.2.10). Catalysed by pyrimidine/purine-5'-nucleotide nucleosidase: DSD31_05085.
* Cytosine => Uracil. Cytosine + H2O <=> Uracil + Ammonia (R00974, EC 3.5.4.1). Catalysed by cytosine/creatinine deaminase: DSD31_02025, DSD31_09990, DSD31_18455.
* Uracil => UMP. UMP + Diphosphate <=> Uracil + 5-Phospho-alpha-D-ribose 1-diphosphate (R00966, EC 2.4.2.9). Catalysed by uracil phosphoribosyltransferase: DSD31_06760.
* UMP => Uridine. UMP + H2O <=> Uridine + Orthophosphate (R00963, EC 3.1.3.5, 3.1.3.-). Catalysed by 5'-nucleotidase: DSD31_18115; 5'/3'-nucleotidase: DSD31_05270, surE; pyrimidine 5'-nucleotidase: DSD31_22025; 5'-nucleotidase / UDP-sugar diphosphatase: DSD31_19490.
* Uridine => UMP. ATP + Uridine <=> ADP + UMP (R00964, EC 2.7.1.48). Catalysed by uridine kinase: DSD31_08375.
* UMP => Uracil. UMP + H2O <=> Uracil + D-Ribose 5-phosphate (R12955, EC 3.2.2.10). Catalysed by pyrimidine/purine-5'-nucleotide nucleosidase: DSD31_05085.
* Uridine => UMP. GTP + Uridine <=> GDP + UMP (R00968, EC 2.7.1.48). Catalysed by uridine kinase: DSD31_08375.
* Uridine => Uracil. Uridine + H2O <=> Uracil + D-Ribose (R01080, EC 3.2.2.3, 3.2.2.8). Catalysed by pyrimidine-specific ribonucleoside hydrolase: DSD31_13625; non-specific riboncleoside hydrolase: DSD31_21770.
* Uridine <=> Uracil. Uridine + Orthophosphate <=> Uracil + alpha-D-Ribose 1-phosphate (R01876, EC 2.4.2.2, 2.4.2.3). Catalysed by uridine phosphorylase: DSD31_24740; purine/pyrimidine-nucleoside phosphorylase: DSD31_20140.
* CMP => Cytidine. CMP + H2O <=> Cytidine + Orthophosphate (R00511, EC 3.1.3.5, 3.1.3.-). Catalysed by 5'-nucleotidase: DSD31_18115; 5'/3'-nucleotidase: DSD31_05270, surE; pyrimidine 5'-nucleotidase: DSD31_22025; 5'-nucleotidase / UDP-sugar diphosphatase: DSD31_19490.
* Cytidine => CMP. ATP + Cytidine <=> ADP + CMP (R00513, EC 2.7.1.48). Catalysed by uridine kinase: DSD31_08375.
* CMP <=> CDP. ATP + CMP <=> ADP + CDP (R00512, EC 2.7.4.25). Catalysed by CMP/dCMP kinase: DSD31_16840.
* Cytidine => CMP. GTP + Cytidine <=> GDP + CMP (R00517, EC 2.7.1.48). Catalysed by uridine kinase: DSD31_08375.
* Cytidine => Uridine. Cytidine + H2O <=> Uridine + Ammonia (R01878, EC 3.5.4.5). Catalysed by cytidine deaminase: DSD31_07990.
* Cytidine => Cytosine. Cytidine + H2O <=> Cytosine + D-Ribose (R02137, EC 3.2.2.8). Catalysed by pyrimidine-specific ribonucleoside hydrolase: DSD31_13625; non-specific riboncleoside hydrolase: DSD31_21770.
* Cytidine <=> Cytosine. Cytidine + Orthophosphate <=> Cytosine + alpha-D-Ribose 1-phosphate (R02296, EC 2.4.2.2). Catalysed by purine/pyrimidine-nucleoside phosphorylase: DSD31_20140.
* dCTP => dCMP. dCTP + H2O <=> dCMP + Diphosphate (R01668, EC 3.6.1.65). Catalysed by (d)CTP diphosphatase: DSD31_15190.
* dUMP => dUDP. ATP + dUMP <=> ADP + dUDP (R02098, EC 2.7.4.9). Catalysed by dTMP kinase: DSD31_15790.
* dUMP => Deoxyuridine. dUMP + H2O <=> Deoxyuridine + Orthophosphate (R02102, EC 3.1.3.5, 3.1.3.89, 3.1.3.-). Catalysed by 5'-nucleotidase: DSD31_18115; 5'/3'-nucleotidase: DSD31_05270, surE; 5'-deoxynucleotidase: DSD31_07480; pyrimidine 5'-nucleotidase: DSD31_22025; 5'-nucleotidase / UDP-sugar diphosphatase: DSD31_19490.
* Deoxyuridine => dUMP. ATP + Deoxyuridine <=> ADP + dUMP (R02099, EC 2.7.1.21). Catalysed by thymidine kinase: DSD31_10370.
* dCMP => Deoxycytidine. dCMP + H2O <=> Deoxycytidine + Orthophosphate (R01664, EC 3.1.3.5, 3.1.3.89, 3.1.3.-). Catalysed by 5'-nucleotidase: DSD31_18115; 5'/3'-nucleotidase: DSD31_05270, surE; 5'-deoxynucleotidase: DSD31_07480; pyrimidine 5'-nucleotidase: DSD31_22025; 5'-nucleotidase / UDP-sugar diphosphatase: DSD31_19490.
* dCMP <=> dCDP. ATP + dCMP <=> ADP + dCDP (R01665, EC 2.7.4.25). Catalysed by CMP/dCMP kinase: DSD31_16840.
* Deoxycytidine => Deoxyuridine. Deoxycytidine + H2O <=> Deoxyuridine + Ammonia (R02485, EC 3.5.4.5). Catalysed by cytidine deaminase: DSD31_07990.
* dCTP => dUTP. dCTP + H2O <=> dUTP + Ammonia (R02325, EC 3.5.4.13). Catalysed by dCTP deaminase: DSD31_08380.
* dTMP => Thymidine. dTMP + H2O <=> Thymidine + Orthophosphate (R01569, EC 3.1.3.5, 3.1.3.89, 3.1.3.-). Catalysed by 5'-nucleotidase: DSD31_18115; 5'/3'-nucleotidase: DSD31_05270, surE; 5'-deoxynucleotidase: DSD31_07480; pyrimidine 5'-nucleotidase: DSD31_22025; 5'-nucleotidase / UDP-sugar diphosphatase: DSD31_19490.
* Thymidine => dTMP. ATP + Thymidine <=> ADP + dTMP (R01567, EC 2.7.1.21). Catalysed by thymidine kinase: DSD31_10370.
* dTMP => Thymine. dTMP + H2O <=> Thymine + 2-Deoxy-D-ribose 1-phosphate (R12956, EC 3.2.2.10). Catalysed by pyrimidine/purine-5'-nucleotide nucleosidase: DSD31_05085.
* Thymidine <=> Thymine. Thymidine + Orthophosphate <=> Thymine + 2-Deoxy-D-ribose 1-phosphate (R01570, EC 2.4.2.2, 2.4.2.4). Catalysed by thymidine phosphorylase: deoA (DSD31_21990); purine/pyrimidine-nucleoside phosphorylase: DSD31_20140.
* dTTP => dTMP. dTTP + H2O <=> dTMP + Diphosphate (R11323, EC 3.6.1.9, 3.6.1.-). Catalysed by nucleoside triphosphate diphosphatase: DSD31_05150; nucleoside triphosphate pyrophosphatase: DSD31_02540.
* Inosine <=> IMP. ATP + Inosine <=> ADP + IMP (R01131, EC 2.7.1.73). Catalysed by inosine kinase: DSD31_19505.
* Adenosine <=> Adenine. Adenosine + Orthophosphate <=> Adenine + alpha-D-Ribose 1-phosphate (R01561, EC 2.4.2.1). Catalysed by purine-nucleoside phosphorylase: deoD; purine-nucleoside/S-methyl-5'-thioadenosine phosphorylase / adenosine deaminase: DSD31_06260, DSD31_10740; purine/pyrimidine-nucleoside phosphorylase: DSD31_20140.
* Xanthine => Xanthosine 5'-phosphate. Xanthosine 5'-phosphate + Diphosphate <=> Xanthine + 5-Phospho-alpha-D-ribose 1-diphosphate (R02142, EC 2.4.2.22, 2.4.2.8). Catalysed by hypoxanthine phosphoribosyltransferase: DSD31_21215; xanthine phosphoribosyltransferase: DSD31_20580.
* Xanthosine 5'-phosphate => Xanthosine. Xanthosine 5'-phosphate + H2O <=> Xanthosine + Orthophosphate (R02719, EC 3.1.3.5). Catalysed by 5'-nucleotidase: DSD31_18115; 5'/3'-nucleotidase: DSD31_05270, surE; 5'-nucleotidase / UDP-sugar diphosphatase: DSD31_19490.
* Xanthosine <=> Xanthine. Xanthosine + Orthophosphate <=> Xanthine + alpha-D-Ribose 1-phosphate (R02297, EC 2.4.2.1). Catalysed by purine-nucleoside phosphorylase: deoD; purine/pyrimidine-nucleoside phosphorylase: DSD31_20140.
* ATP => AMP. ATP + H2O <=> AMP + Diphosphate (R00087, EC 3.6.1.9). Catalysed by nucleoside triphosphate diphosphatase: DSD31_05150.
* ATP => dATP. ATP + Formate <=> dATP + CO2 + H2O (R11634, EC 1.1.98.6). Catalysed by ribonucleoside-triphosphate reductase (formate): DSD31_23165.
* GTP => GMP. GTP + H2O <=> GMP + Diphosphate (R00426, EC 3.6.1.9). Catalysed by nucleoside triphosphate diphosphatase: DSD31_05150.
* GTP => dGTP. GTP + Formate <=> dGTP + CO2 + H2O (R11633, EC 1.1.98.6). Catalysed by ribonucleoside-triphosphate reductase (formate): DSD31_23165.
* UTP => UMP. UTP + H2O <=> UMP + Diphosphate (R00662, EC 3.6.1.9, 3.6.1.-). Catalysed by nucleoside triphosphate diphosphatase: DSD31_05150; nucleoside triphosphate pyrophosphatase: DSD31_02540; UTP pyrophosphatase: DSD31_03235.
* UTP => dUTP. UTP + Formate <=> dUTP + CO2 + H2O (R11635, EC 1.1.98.6). Catalysed by ribonucleoside-triphosphate reductase (formate): DSD31_23165.
* CTP => CMP. CTP + H2O <=> CMP + Diphosphate (R00515, EC 3.6.1.65, 3.6.1.9, 3.6.1.-). Catalysed by nucleoside triphosphate diphosphatase: DSD31_05150; nucleoside triphosphate pyrophosphatase: DSD31_02540; (d)CTP diphosphatase: DSD31_15190.
* CTP => dCTP. CTP + Formate <=> dCTP + CO2 + H2O (R11636, EC 1.1.98.6). Catalysed by ribonucleoside-triphosphate reductase (formate): DSD31_23165.
* Guanosine <=> GMP. ATP + Guanosine <=> ADP + GMP (R01228, EC 2.7.1.73). Catalysed by inosine kinase: DSD31_19505.
* XTP => Xanthosine 5'-phosphate. XTP + H2O <=> Xanthosine 5'-phosphate + Diphosphate (R02720, EC 3.6.1.66). Catalysed by XTP/dITP diphosphohydrolase: DSD31_04005.
* dIDP <=> dITP. ATP + dIDP <=> ADP + dITP (R03530, EC 2.7.4.6). Catalysed by nucleoside-diphosphate kinase: DSD31_06630.
* dITP => 2'-Deoxyinosine 5'-phosphate. dITP + H2O <=> 2'-Deoxyinosine 5'-phosphate + Diphosphate (R03531, EC 3.6.1.66). Catalysed by XTP/dITP diphosphohydrolase: DSD31_04005.
* 2'-Deoxyinosine 5'-phosphate => Deoxyinosine. 2'-Deoxyinosine 5'-phosphate + H2O <=> Deoxyinosine + Orthophosphate (R12958, EC 3.1.3.5, 3.1.3.89). Catalysed by 5'-nucleotidase: DSD31_18115; 5'/3'-nucleotidase: DSD31_05270, surE; 5'-deoxynucleotidase: DSD31_07480; 5'-nucleotidase / UDP-sugar diphosphatase: DSD31_19490.
* Deoxyinosine <=> Hypoxanthine. Deoxyinosine + Orthophosphate <=> Hypoxanthine + 2-Deoxy-D-ribose 1-phosphate (R02748, EC 2.4.2.1). Catalysed by purine-nucleoside phosphorylase: deoD.
* XTP => XDP. XTP + H2O <=> XDP + Orthophosphate (R12589, EC 3.6.1.73). Catalysed by inosine/xanthosine triphosphatase: DSD31_21930.
* ITP => IDP. ITP + H2O <=> IDP + Orthophosphate (R00719, EC 3.6.1.73). Catalysed by inosine/xanthosine triphosphatase: DSD31_21930.
* IDP <=> ITP. ATP + IDP <=> ADP + ITP (R00722, EC 2.7.4.6). Catalysed by nucleoside-diphosphate kinase: DSD31_06630.
* dAMP <=> dADP. ATP + dAMP <=> ADP + dADP (R01547, EC 2.7.4.3). Catalysed by adenylate kinase: DSD31_19515.
* dAMP => Deoxyadenosine. dAMP + H2O <=> Deoxyadenosine + Orthophosphate (R02088, EC 3.1.3.5, 3.1.3.89). Catalysed by 5'-nucleotidase: DSD31_18115; 5'/3'-nucleotidase: DSD31_05270, surE; 5'-deoxynucleotidase: DSD31_07480; 5'-nucleotidase / UDP-sugar diphosphatase: DSD31_19490.
* Deoxyadenosine => Deoxyinosine. Deoxyadenosine + H2O <=> Deoxyinosine + Ammonia (R02556, EC 3.5.4.4). Catalysed by adenosine deaminase: DSD31_11600.
* Deoxyadenosine <=> Adenine. Deoxyadenosine + Orthophosphate <=> Adenine + 2-Deoxy-D-ribose 1-phosphate (R02557, EC 2.4.2.1). Catalysed by purine-nucleoside phosphorylase: deoD.

This pathway is Nucleotide metabolism - Klebsiella sp. X13.
KEGG pathway rao01232
Class: Pathway map

[Modules complete in this genome]
* Adenine ribonucleotide biosynthesis, IMP => ADP,ATP (M00049)
* Guanine ribonucleotide biosynthesis, IMP => GDP,GTP (M00050)
* Pyrimidine ribonucleotide biosynthesis, UMP => UDP/UTP,CDP/CTP (M00052)
* Deoxyribonucleotide biosynthesis, ADP/GDP/CDP/UDP => dATP/dGTP/dCTP/dUTP (M00053)
* Pyrimidine deoxyribonucleotide biosynthesis, UDP => dTTP (M00938)
